Biosynthesis of nucleotide sugars - Rahnella sikkimica
KEGG pathway rox01250
Organism: Rahnella sikkimica (Prokaryotes > Bacteria > Enterobacteria > Rahnella)
Genes are placed on KEGG's reference pathway by orthology. The organism may not use every step.
Class: Pathway map

UDP-MurNAc biosynthesis, Fru-6P => UDP-MurNAc (module M00995, complete in this genome):
1. D-Fructose 6-phosphate => D-Glucosamine 6-phosphate. L-Glutamine + D-Fructose 6-phosphate <=> L-Glutamate + D-Glucosamine 6-phosphate (R00768, EC 2.6.1.16). Catalysed by glutamine---fructose-6-phosphate transaminase (isomerizing): BV494_16765.
2. D-Glucosamine 6-phosphate => alpha-D-Glucosamine 1-phosphate. alpha-D-Glucosamine 1-phosphate <=> D-Glucosamine 6-phosphate (R02060, EC 5.4.2.10). Catalysed by phosphoglucosamine mutase: BV494_14345.
3. alpha-D-Glucosamine 1-phosphate => N-Acetyl-alpha-D-glucosamine 1-phosphate. Acetyl-CoA + alpha-D-Glucosamine 1-phosphate <=> CoA + N-Acetyl-alpha-D-glucosamine 1-phosphate (R05332, EC 2.3.1.157). Catalysed by bifunctional UDP-N-acetylglucosamine pyrophosphorylase / glucosamine-1-phosphate N-acetyltransferase: BV494_16770.
4. N-Acetyl-alpha-D-glucosamine 1-phosphate => UDP-N-acetyl-alpha-D-glucosamine. UTP + N-Acetyl-alpha-D-glucosamine 1-phosphate <=> Diphosphate + UDP-N-acetyl-alpha-D-glucosamine (R00416, EC 2.7.7.23). Catalysed by bifunctional UDP-N-acetylglucosamine pyrophosphorylase / glucosamine-1-phosphate N-acetyltransferase: BV494_16770.
5. UDP-N-acetyl-alpha-D-glucosamine => UDP-N-acetyl-3-(1-carboxyvinyl)-D-glucosamine. Phosphoenolpyruvate + UDP-N-acetyl-alpha-D-glucosamine <=> UDP-N-acetyl-3-(1-carboxyvinyl)-D-glucosamine + Orthophosphate (R00660, EC 2.5.1.7). Catalysed by UDP-N-acetylglucosamine 1-carboxyvinyltransferase: BV494_19130.
6. UDP-N-acetyl-3-(1-carboxyvinyl)-D-glucosamine => UDP-N-acetylmuramate. UDP-N-acetylmuramate + NAD+ <=> UDP-N-acetyl-3-(1-carboxyvinyl)-D-glucosamine + NADH + H+ (R03191, EC 1.3.1.98). Catalysed by UDP-N-acetylmuramate dehydrogenase: BV494_18280. Alternatively: UDP-N-acetylmuramate + NADP+ <=> UDP-N-acetyl-3-(1-carboxyvinyl)-D-glucosamine + NADPH + H+ (R03192, EC 1.3.1.98). Catalysed by UDP-N-acetylmuramate dehydrogenase: BV494_18280.

ADP-LDmanHep biosynthesis, sedoheptulose-7P => ADP-LDmanHep (module M00064, complete in this genome):
1. Sedoheptulose 7-phosphate <=> D-glycero-beta-D-manno-Heptose 7-phosphate (R05645, EC 5.3.1.28). Catalysed by D-sedoheptulose 7-phosphate isomerase: BV494_00035.
2. D-glycero-beta-D-manno-Heptose 7-phosphate => D-glycero-beta-D-manno-Heptose 1,7-bisphosphate. ATP + D-glycero-beta-D-manno-Heptose 7-phosphate <=> ADP + D-glycero-beta-D-manno-Heptose 1,7-bisphosphate (R05646, EC 2.7.1.167). Catalysed by D-beta-D-heptose 7-phosphate kinase / D-beta-D-heptose 1-phosphate adenosyltransferase: BV494_19980.
3. D-glycero-beta-D-manno-Heptose 1,7-bisphosphate => D-glycero-beta-D-manno-Heptose 1-phosphate. D-glycero-beta-D-manno-Heptose 1,7-bisphosphate + H2O <=> D-glycero-beta-D-manno-Heptose 1-phosphate + Orthophosphate (R05647, EC 3.1.3.82). Catalysed by D-glycero-D-manno-heptose 1,7-bisphosphate phosphatase: BV494_21430.
4. D-glycero-beta-D-manno-Heptose 1-phosphate => ADP-D-glycero-beta-D-manno-heptose. ATP + D-glycero-beta-D-manno-Heptose 1-phosphate <=> Diphosphate + ADP-D-glycero-beta-D-manno-heptose (R05644, EC 2.7.7.70). Catalysed by D-beta-D-heptose 7-phosphate kinase / D-beta-D-heptose 1-phosphate adenosyltransferase: BV494_19980.
5. ADP-D-glycero-beta-D-manno-heptose <=> ADP-L-glycero-beta-D-manno-heptose (R05176, EC 5.1.3.20). Catalysed by ADP-L-glycero-D-manno-heptose 6-epimerase: BV494_17300.

CMP-KDO biosynthesis, ribulose-5P => CMP-KDO (module M00063, complete in this genome):
1. D-Ribulose 5-phosphate => D-Arabinose 5-phosphate. D-Arabinose 5-phosphate <=> D-Ribulose 5-phosphate (R01530, EC 5.3.1.13). Catalysed by arabinose-5-phosphate isomerase: BV494_19090.
2. D-Arabinose 5-phosphate => 3-Deoxy-D-manno-octulosonate 8-phosphate. 3-Deoxy-D-manno-octulosonate 8-phosphate + Orthophosphate <=> Phosphoenolpyruvate + D-Arabinose 5-phosphate + H2O (R03254, EC 2.5.1.55). Catalysed by 2-dehydro-3-deoxyphosphooctonate aldolase (KDO 8-P synthase): BV494_05630.
3. 3-Deoxy-D-manno-octulosonate 8-phosphate => 3-Deoxy-D-manno-octulosonate. 3-Deoxy-D-manno-octulosonate 8-phosphate + H2O <=> 3-Deoxy-D-manno-octulosonate + Orthophosphate (R03350, EC 3.1.3.45). Catalysed by 3-deoxy-D-manno-octulosonate 8-phosphate phosphatase (KDO 8-P phosphatase): BV494_19085.
4. 3-Deoxy-D-manno-octulosonate => CMP-3-deoxy-D-manno-octulosonate. CTP + 3-Deoxy-D-manno-octulosonate <=> Diphosphate + CMP-3-deoxy-D-manno-octulosonate (R03351, EC 2.7.7.38). Catalysed by 3-deoxy-manno-octulosonate cytidylyltransferase (CMP-KDO synthetase): BV494_02715.

Und-P-alpha-L-Ara4N biosynthesis, UDP-Glc => UDP-L-Ara4FN => Und-P-alpha-L-Ara4N (module M00761, complete in this genome):
1. UDP-glucose => UDP-glucuronate. UDP-glucose + H2O + 2 NAD+ <=> UDP-glucuronate + 2 NADH + 2 H+ (R00286, EC 1.1.1.22). Catalysed by UDPglucose 6-dehydrogenase: BV494_03610.
2. UDP-glucuronate => UDP-L-Ara4O. UDP-glucuronate + NAD+ <=> UDP-L-Ara4O + CO2 + NADH + H+ (R07658, EC 1.1.1.305). Catalysed by UDP-4-amino-4-deoxy-L-arabinose formyltransferase / UDP-glucuronic acid dehydrogenase (UDP-4-keto-hexauronic acid decarboxylating): BV494_08900.
3. UDP-L-Ara4O => UDP-L-Ara4N. UDP-L-Ara4O + L-Glutamate <=> UDP-L-Ara4N + 2-Oxoglutarate (R07659, EC 2.6.1.87). Catalysed by UDP-4-amino-4-deoxy-L-arabinose-oxoglutarate aminotransferase: BV494_08910.
4. UDP-L-Ara4N => UDP-L-Ara4FN. 10-Formyltetrahydrofolate + UDP-L-Ara4N <=> Tetrahydrofolate + UDP-L-Ara4FN (R07660, EC 2.1.2.13). Catalysed by UDP-4-amino-4-deoxy-L-arabinose formyltransferase / UDP-glucuronic acid dehydrogenase (UDP-4-keto-hexauronic acid decarboxylating): BV494_08900.
5. UDP-L-Ara4FN => Undecaprenyl phosphate alpha-L-Ara4FN. UDP-L-Ara4FN + di-trans,poly-cis-Undecaprenyl phosphate <=> Undecaprenyl phosphate alpha-L-Ara4FN + UDP (R07661, EC 2.4.2.53). Catalysed by undecaprenyl-phosphate 4-deoxy-4-formamido-L-arabinose transferase: BV494_08905.
6. Undecaprenyl phosphate alpha-L-Ara4FN => Undecaprenyl phosphate alpha-L-Ara4N. Undecaprenyl phosphate alpha-L-Ara4FN + H2O <=> Undecaprenyl phosphate alpha-L-Ara4N + Formate (R07662, EC 3.5.1.-). Catalysed by undecaprenyl phosphate-alpha-L-ara4FN deformylase: BV494_08895.

dTDP-D-Fuc4NAc biosynthesis, Glc-1P => dTDP-D-Fuc4NAc (module M01025, complete in this genome):
1. D-Glucose 1-phosphate => dTDP-glucose. dTTP + D-Glucose 1-phosphate <=> Diphosphate + dTDP-glucose (R02328, EC 2.7.7.24). Catalysed by glucose-1-phosphate thymidylyltransferase: BV494_17750.
2. dTDP-glucose => dTDP-4-oxo-6-deoxy-D-glucose. dTDP-glucose <=> dTDP-4-oxo-6-deoxy-D-glucose + H2O (R06513, EC 4.2.1.46). Catalysed by dTDP-glucose 4,6-dehydratase: BV494_17745.
3. dTDP-4-oxo-6-deoxy-D-glucose => dTDP-4-amino-4,6-dideoxy-D-galactose. dTDP-4-amino-4,6-dideoxy-D-galactose + 2-Oxoglutarate <=> dTDP-4-oxo-6-deoxy-D-glucose + L-Glutamate (R04438, EC 2.6.1.59). Catalysed by dTDP-4-amino-4,6-dideoxygalactose transaminase: BV494_17760.
4. dTDP-4-amino-4,6-dideoxy-D-galactose => dTDP-4-acetamido-4,6-dideoxy-alpha-D-galactose. Acetyl-CoA + dTDP-4-amino-4,6-dideoxy-D-galactose <=> CoA + dTDP-4-acetamido-4,6-dideoxy-alpha-D-galactose (R10142, EC 2.3.1.210). Catalysed by dTDP-4-amino-4,6-dideoxy-D-galactose acyltransferase: BV494_17755.

UDP-Glc biosynthesis, Glc => UDP-Glc (module M00549, complete in this genome):
1. alpha-D-Glucose => alpha-D-Glucose 6-phosphate. ATP + alpha-D-Glucose <=> ADP + alpha-D-Glucose 6-phosphate (R01786, EC 2.7.1.2). Catalysed by glucokinase: BV494_00945.
2. alpha-D-Glucose 6-phosphate => D-Glucose 1-phosphate. D-Glucose 1-phosphate <=> alpha-D-Glucose 6-phosphate (R00959, EC 5.4.2.2). Catalysed by phosphoglucomutase: BV494_10975.
3. D-Glucose 1-phosphate => UDP-glucose. UTP + D-Glucose 1-phosphate <=> Diphosphate + UDP-glucose (R00289, EC 2.7.7.9). Catalysed by UTP--glucose-1-phosphate uridylyltransferase: BV494_08110.

GDP-Man biosynthesis, Fru-6P => GDP-Man (module M01000, complete in this genome):
1. D-Fructose 6-phosphate <=> D-Mannose 6-phosphate. D-Mannose 6-phosphate <=> D-Fructose 6-phosphate (R00772, EC 5.3.1.8). Catalysed by mannose-6-phosphate isomerase: BV494_06010.
2. D-Mannose 6-phosphate <=> D-Mannose 1-phosphate (R01818, EC 5.4.2.8). Catalysed by phosphomannomutase: BV494_19900.
3. D-Mannose 1-phosphate => GDP-mannose. GTP + D-Mannose 1-phosphate <=> Diphosphate + GDP-mannose (R00885, EC 2.7.7.13). Catalysed by mannose-1-phosphate guanylyltransferase: BV494_12830, BV494_19905.

GDP-6-deoxy-Tal biosynthesis, GDP-Man => GDP-6-deoxy-Tal (module M01019, complete in this genome):
1. GDP-mannose => GDP-4-dehydro-6-deoxy-D-mannose. GDP-mannose <=> GDP-4-dehydro-6-deoxy-D-mannose + H2O (R00888, EC 4.2.1.47). Catalysed by GDPmannose 4,6-dehydratase: BV494_12815, BV494_19825.
2. GDP-4-dehydro-6-deoxy-D-mannose => GDP-6-deoxy-D-talose. GDP-6-deoxy-D-talose + NAD+ <=> GDP-4-dehydro-6-deoxy-D-mannose + NADH + H+ (R03396, EC 1.1.1.135). Catalysed by GDP-6-deoxy-D-talose 4-dehydrogenase: BV494_19820. Alternatively: GDP-6-deoxy-D-talose + NADP+ <=> GDP-4-dehydro-6-deoxy-D-mannose + NADPH + H+ (R03398, EC 1.1.1.135). Catalysed by GDP-6-deoxy-D-talose 4-dehydrogenase: BV494_19820.

UDP-Gal biosynthesis, Gal => UDP-Gal (module M00554, complete in this genome):
1. alpha-D-Galactose => alpha-D-Galactose 1-phosphate. ATP + alpha-D-Galactose <=> ADP + alpha-D-Galactose 1-phosphate (R01092, EC 2.7.1.6). Catalysed by galactokinase: BV494_10705.
2. alpha-D-Galactose 1-phosphate => UDP-alpha-D-galactose. UDP-glucose + alpha-D-Galactose 1-phosphate <=> D-Glucose 1-phosphate + UDP-alpha-D-galactose (R00955, EC 2.7.7.12). Catalysed by UDPglucose--hexose-1-phosphate uridylyltransferase: BV494_10700.

UDP-ManNAcA biosynthesis, UDP-GlcNAc => UDP-ManNAcA (module M01014, complete in this genome):
1. UDP-N-acetyl-alpha-D-glucosamine <=> UDP-N-acetyl-D-mannosamine (R00420, EC 5.1.3.14). Catalysed by UDP-N-acetylglucosamine 2-epimerase (non-hydrolysing): BV494_17735.
2. UDP-N-acetyl-D-mannosamine => UDP-N-acetyl-D-mannosaminouronate. UDP-N-acetyl-D-mannosamine + 2 NAD+ + H2O <=> UDP-N-acetyl-D-mannosaminouronate + 2 NADH + 2 H+ (R03317, EC 1.1.1.336). Catalysed by UDP-N-acetyl-D-mannosaminuronic acid dehydrogenase: BV494_17740.

GDP-DDmanHep biosynthesis, sedoheptulose-7P => GDP-DDmanHep (module M01028, partly present):
1. Sedoheptulose 7-phosphate <=> D-glycero-alpha-D-manno-Heptose 7-phosphate (R09769, EC 5.3.1.28). Catalysed by D-sedoheptulose 7-phosphate isomerase: BV494_00035.
2. D-glycero-alpha-D-manno-Heptose 7-phosphate => D-glycero-alpha-D-manno-Heptose 1,7-bisphosphate. Reaction R09770. No gene is listed for this step.
3. D-glycero-alpha-D-manno-Heptose 1,7-bisphosphate => D-glycero-alpha-D-manno-Heptose 1-phosphate. D-glycero-alpha-D-manno-Heptose 1,7-bisphosphate + H2O <=> D-glycero-alpha-D-manno-Heptose 1-phosphate + Orthophosphate (R09771, EC 3.1.3.83). Catalysed by D-glycero-D-manno-heptose 1,7-bisphosphate phosphatase: BV494_21430.
4. D-glycero-alpha-D-manno-Heptose 1-phosphate => GDP-D-glycero-alpha-D-manno-heptose. Reaction R09772. No gene is listed for this step.

Further reactions:
- UDP-N-acetyl-2-amino-2-deoxy-D-glucuronate => UDP-2-acetamido-2-deoxy-alpha-D-ribo-hex-3-uluronate. UDP-N-acetyl-2-amino-2-deoxy-D-glucuronate + NAD+ <=> UDP-2-acetamido-2-deoxy-alpha-D-ribo-hex-3-uluronate + NADH + H+ (R10140, EC 1.1.1.335). Catalysed by UDP-N-acetyl-2-amino-2-deoxyglucuronate dehydrogenase: BV494_01215.
- 1,6-Anhydro-N-acetyl-beta-muramate => N-Acetylmuramic acid 6-phosphate. ATP + 1,6-Anhydro-N-acetyl-beta-muramate + H2O <=> ADP + N-Acetylmuramic acid 6-phosphate (R12755, EC 2.7.1.170). Catalysed by anhydro-N-acetylmuramic acid kinase: BV494_08645.
- UDP-glucuronate <=> UDP-D-galacturonate (R01385, EC 5.1.3.6). Catalysed by UDP-glucuronate 4-epimerase: BV494_03615.
- UDP-glucose <=> UDP-alpha-D-galactose (R00291, EC 5.1.3.2). Catalysed by UDP-glucose 4-epimerase: BV494_10695.
- D-Glucose 1-phosphate => ADP-glucose. ATP + D-Glucose 1-phosphate <=> Diphosphate + ADP-glucose (R00948, EC 2.7.7.27). Catalysed by glucose-1-phosphate adenylyltransferase: BV494_15690.
- alpha-D-Glucose 6-phosphate <=> D-Fructose 6-phosphate (R13199, EC 5.3.1.9). Catalysed by glucose-6-phosphate isomerase: BV494_18545.
- D-Fructose => D-Fructose 6-phosphate. ATP + D-Fructose <=> ADP + D-Fructose 6-phosphate (R00760, EC 2.7.1.4). Catalysed by fructokinase: BV494_12085, BV494_22085.

Modules complete in this genome:
- CMP-KDO biosynthesis, ribulose-5P => CMP-KDO (M00063)
- ADP-LDmanHep biosynthesis, sedoheptulose-7P => ADP-LDmanHep (M00064)
- UDP-Glc biosynthesis, Glc => UDP-Glc (M00549)
- Und-P-alpha-L-Ara4N biosynthesis, UDP-Glc => UDP-L-Ara4FN => Und-P-alpha-L-Ara4N (M00761)
- UDP-Gal biosynthesis, Gal => UDP-Gal (M00554)
- UDP-GlcNAc biosynthesis, prokaryotes, Fru-6P => UDP-GlcNAc (M00909)
- UDP-MurNAc biosynthesis, Fru-6P => UDP-MurNAc (M00995)
- UDP-GlcA/GalA biosynthesis, UDP-Glc => UDP-GlcA => UDP-GalA (M00999)
- UDP-ManNAcA biosynthesis, UDP-GlcNAc => UDP-ManNAcA (M01014)
- dTDP-D-Fuc4NAc biosynthesis, Glc-1P => dTDP-D-Fuc4NAc (M01025)
- GDP-Man biosynthesis, Fru-6P => GDP-Man (M01000)
- GDP-6-deoxy-Tal biosynthesis, GDP-Man => GDP-6-deoxy-Tal (M01019)
